Reactions with no subsystem in Megasphaera massiliensis (metagenomic species pangenome msp_0245) (part 1 of 3)
Subsystem of Gut microbiome atlas model msp_0245, a genome-scale metabolic model of Megasphaera massiliensis (metagenomic species pangenome msp_0245). It holds 489 reactions.

1. Raffinose:raffinose alpha-D-galactosyltransferase (rxn00031), EC 2.4.1.166
   2 Melitose ⇌ Sucrose + 1F-alpha-D-Galactosylraffinose  (cytosol)

2. Triphosphate phosphohydrolase (rxn00106), EC 3.6.1.25, 3.6.1.1
   Phosphate + PPi → H2O + Triphosphate  (cytosol)

3. ATP:polyphosphate phosphotransferase (rxn00104), EC 2.7.4.1
   ADP + H+ + Triphosphate → ATP + PPi  (cytosol)

4. adenylate kinase (Inorganic triphosphate) (rxn10052), EC 2.7.4.3
   AMP + H+ + Triphosphate ⇌ ADP + PPi  (cytosol)

5. Adenosine 3',5'-bisphosphate 3'(2')-phosphohydrolase (rxn00137), EC 3.1.3.7
   H2O + Adenosine 3-5-bisphosphate → Phosphate + AMP + H+  (cytosol)

6. S-Adenosyl-L-homocysteine aminohydrolase (rxn00142), EC 3.5.4.28
   NH3 + S-Inosyl-L-homocysteine → H2O + S-Adenosyl-homocysteine + H+  (cytosol)

7. S-Adenosyl-L-methionine:uroporphyrin-III C-methyltransferase (rxn02776), EC 2.1.1.107
   2 S-Adenosyl-L-methionine + 2 H+ + Uroporphyrin III ⇌ 2 S-Adenosyl-homocysteine + Sirohydrochlorin  (cytosol)

8. S-adenosyl-L-methionine:cobalt-factor-II C20-methyltransferase (rxn04046), EC 2.1.1.151
   S-Adenosyl-L-methionine + Cobalt-precorrin 2 ⇌ S-Adenosyl-homocysteine + H+ + Cobalt-precorrin 3  (cytosol)

9. uroporphyrinogen methyltransferase (rxn09557), EC 2.1.1.107
   2 S-Adenosyl-L-methionine + UroporphyrinogenIII ⇌ 2 S-Adenosyl-homocysteine + 4 H+ + Sirohydrochlorin  (cytosol)

10. sirohydrochlorin ferrochelatase (rxn12221)
   Fe2+ + Sirohydrochlorin ⇌ 2 H+ + Siroheme  (cytosol)

11. Biomass_Bacteria
   54.613 H2O + 59.98 ATP + 0.001787 NAD + 4.5e-05 NADH + 0.000335 NADPH + 0.000112 NADP + 0.000168 CoA + 0.01128 NH3 + 0.000223 FAD + 0.000223 Pyridoxal phosphate + 0.000223 S-Adenosyl-L-methionine + 0.000279 Acetyl-CoA + 0.2557 L-Glutamate + 0.000223 Heme + 0.003008 Mn2+ + 0.5953 Glycine + 0.003008 Zn2+ + 0.4991 L-Alanine + 0.2091 GTP + 0.3334 L-Lysine + 0.2342 L-Aspartate + 0.000223 GSH + 0.00376 Sulfate + 0.2874 L-Arginine + 0.1298 CTP + 0.2557 L-Glutamine + 0.2097 L-Serine + 0.000223 TPP + 0.003008 Cu2+ + 0.1493 L-Methionine + 0.1401 UTP + 0.004512 Ca2+ + 0.05523 L-Tryptophan + 0.18 L-Phenylalanine + 0.134 L-Tyrosine + 3.1e-05 Malonyl-CoA + 9.8e-05 Succinyl-CoA + 0.08899 L-Cysteine + 0.000223 Tetrahydrofolate + 0.004512 Cl- + 0.4378 L-Leucine + 0.02481 dATP + 0.03327 Putrescine + 0.0921 L-Histidine + 0.000223 5-10-Methylenetetrahydrofolate + 0.2148 L-Proline + 0.2342 L-Asparagine + 0.003008 Co2+ + 0.4119 L-Valine + 0.2465 L-Threonine + 0.000223 10-Formyltetrahydrofolate + 0.000223 Chorismate + 0.000223 Riboflavin + 0.02561 dGTP + 0.007519 Mg + 0.006744 Spermidine + 0.2823 L-Isoleucine + 0.000223 5-Methyltetrahydrofolate + 0.02561 dCTP + 0.02481 TTP + 0.000223 Siroheme + 5.5e-05 Bactoprenyl diphosphate + 0.006767 Fe2+ + 0.006767 fe3 + 0.001345 two linked disacharide tripeptide murein units (uncrosslinked, middle of chain) + 0.000605 two disacharide linked murein units, tripeptide crosslinked tetrapeptide (A2pm->D-ala) (middle of chain) + 0.005381 two linked disacharide tetrapeptide murein units (uncrosslinked, middle of chain) + 0.005448 two disacharide linked murein units, tetrapeptide corsslinked tetrapeptide (A2pm->D-ala) (middle of chain) + 0.000673 three disacharide linked murein units (tetrapeptide crosslinked tetrapeptide (A2pm->D-ala) & tetrapeptide corsslinked tetrapeptide (A2pm->D-ala)) (middle of chain) → 59.81 ADP + 58.8062 Phosphate + 0.7498 PPi + 59.81 H+ + Biomass  (cytosol)

12. 2,3-Diaminopropionate ammonia-lyase (rxn00144), EC 4.3.1.15
   H2O + H+ + 2,3-Diaminopropionate → 2 NH3 + Pyruvate  (cytosol)

13. Cystathionine L-homocysteine-lyase (deaminating) (rxn00950), EC 4.4.1.8
   H2O + Cystathionine ⇌ NH3 + Pyruvate + Homocysteine  (cytosol)

14. 2-Acetolactate pyruvate-lyase (carboxylating) (rxn02185), EC 2.2.1.6
   TPP + ALCTT ⇌ Pyruvate + 2-Hydroxyethyl-ThPP  (cytosol)

15. rxn05938, EC 1.2.7.1
   CoA + Pyruvate + Oxidizedferredoxin → CO2 + Acetyl-CoA + H+ + Reducedferredoxin  (cytosol)

16. Acetyl-CoA:maltose O-acetyltransferase (rxn01133), EC 2.3.1.79
   Acetyl-CoA + Maltose → CoA + Acetyl-maltose  (cytosol)

17. Acetyl-CoA:kanamycin-B N6'-acetyltransferase (rxn01379), EC 2.3.1.82
   Acetyl-CoA + Bekanamycin → CoA + H+ + N6'-Acetylkanamycin-B  (cytosol)

18. Acetyl-CoA:chloramphenicol O3-acetyltransferase (rxn02199), EC 2.3.1.28
   Acetyl-CoA + Chloramphenicol → CoA + Chloramphenicol 3-acetate  (cytosol)

19. Acyl-CoA:beta-D-galactoside 6-acetyltransferase (rxn06190), EC 2.3.1.18
   Acetyl-CoA + beta-D-Galactoside → CoA + 6-Acetyl-beta-D-galactoside  (cytosol)

20. D-glucose O-acetyltransferase (rxn08607), EC 2.3.1.79
   Acetyl-CoA + D-Glucose → CoA + 6-Acetyl-D-glucose  (cytosol)

21. Spermidine acetyltransferase (N8) (rxn09265), EC 2.3.1.57
   Acetyl-CoA + Spermidine → CoA + H+ + N8-Acetylspermidine  (cytosol)

22. fatty acid synthase (n-C8:0), lumped reaction (rxn09420), EC 2.3.1.85
   6 NADPH + Acetyl-CoA + 8 H+ + 3 Malonyl-CoA → 2 H2O + 6 NADP + 4 CoA + 3 CO2 + octanoate  (cytosol)

23. fatty-acid-CoA ligase (octanoate transport via vectoral Co-A coupling) (rxn08457), EC 6.2.1.3
   ATP + CoA + H+ + octanoate → PPi + AMP + Octanoyl-CoA  (cytosol)

24. fatty acid synthase (n-C10:0) (rxn09443), EC 2.3.1.85
   2 NADPH + 3 H+ + Malonyl-CoA + octanoate → H2O + 2 NADP + CoA + CO2 + Decanoate  (cytosol)

25. fatty-acid-CoA ligase (decanoate transport via vectoral Co-A coupling) (rxn08448), EC 6.2.1.3
   ATP + CoA + H+ + Decanoate → PPi + AMP + Decanoyl-CoA  (cytosol)

26. fatty acid synthase (n-C12:0) (rxn09440), EC 2.3.1.85
   2 NADPH + 3 H+ + Malonyl-CoA + Decanoate → H2O + 2 NADP + CoA + CO2 + ddca  (cytosol)

27. fatty-acid-CoA ligase (dodecanoate transport via vectoral Co-A coupling) (rxn08449), EC 6.2.1.3
   ATP + CoA + H+ + ddca → PPi + AMP + Lauroyl-CoA  (cytosol)

28. fatty acid synthase (n-C14:0) (rxn09437), EC 2.3.1.85
   2 NADPH + 3 H+ + Malonyl-CoA + ddca → H2O + 2 NADP + CoA + CO2 + Myristic acid  (cytosol)

29. fatty acid synthase (n-C16:0) (rxn09433), EC 2.3.1.85
   2 NADPH + 3 H+ + Malonyl-CoA + Myristic acid → H2O + 2 NADP + CoA + CO2 + Palmitate  (cytosol)

30. fatty acid synthase (n-C18:0) (rxn09429), EC 2.3.1.85
   2 NADPH + 3 H+ + Malonyl-CoA + Palmitate → H2O + 2 NADP + CoA + CO2 + ocdca  (cytosol)

31. fatty-acid-CoA ligase (octadecanoate transport via vectoral Co-A coupling) (rxn08454), EC 6.2.1.3
   ATP + CoA + H+ + ocdca → PPi + AMP + strcoa  (cytosol)

32. G3POA_BS (rxn05269), EC 2.3.1.15
   Glycerol-3-phosphate + 0.1 Palmitoyl-CoA + 0.03 strcoa + 0.03 Myristoyl-CoA + 0.07 fa11coa + 0.17 fa12coa + 0.01 fa1coa + 0.2 fa3coa + 0.34 fa4coa + 0.05 fa6coa ⇌ CoA + 0.01 1ag3p_BS  (cytosol)

33. glycerol-3-phosphate O-acyltransferase (rxn10410), EC 2.3.1.15
   Glycerol-3-phosphate + 0.1 Palmitoyl-CoA + 0.03 strcoa + 0.03 Myristoyl-CoA + 0.07 Iso-C17:0 CoA + 0.17 Anteiso-C17:0 CoA + 0.01 Iso-C14:0 CoA + 0.2 Iso-C15:0 CoA + 0.34 Anteiso-C15:0 CoA + 0.05 Iso-C16:0 CoA ⇌ CoA + 0.01 1ag3p_BS  (cytosol)

34. stearoyl-1-acylglycerol-3-phosphate O-acyltransferase (rxn10213), EC 2.3.1.51
   strcoa + 1-octadecanoyl-sn-glycerol 3-phosphate → CoA + 1,2-dioctadecanoyl-sn-glycerol 3-phosphate  (cytosol)

35. CDP-diacylglycerol synthetase (n-C18:0) (rxn08311), EC 2.7.7.41
   CTP + 1,2-dioctadecanoyl-sn-glycerol 3-phosphate ⇌ PPi + CDP-1,2-dioctadecanoylglycerol  (cytosol)

36. Phosphatidylserine syntase (n-C18:0) (rxn09210), EC 2.7.8.8
   L-Serine + CDP-1,2-dioctadecanoylglycerol → CMP + H+ + phosphatidylserine dioctadecanoyl  (cytosol)

37. Phosphatidylserine decarboxylase (n-C18:0) (rxn09202), EC 4.1.1.65
   2 H+ + phosphatidylserine dioctadecanoyl ⇌ CO2 + phosphatidylethanolamine dioctadecanoyl  (cytosol)

38. fatty acid synthase (n-C24:0), lumped reaction (rxn09424), EC 2.3.1.85
   6 NADPH + 9 H+ + 3 Malonyl-CoA + ocdca → 3 H2O + 6 NADP + 3 CoA + 3 CO2 + tetracosanoate  (cytosol)

39. fatty acid synthase (n-C26:0) (rxn09423), EC 2.3.1.85
   2 NADPH + 3 H+ + Malonyl-CoA + tetracosanoate → H2O + 2 NADP + CoA + CO2 + hexacosanoate  (cytosol)

40. fatty-acid--CoA ligase (n-C26:0), peroxisomal (rxn09445), EC 6.2.1.3
   ATP + CoA + H+ + hexacosanoate → PPi + AMP + Hexacosanoyl-CoA  (cytosol)

41. fatty-acid--CoA ligase (n-C24:0), peroxisomal (rxn09446), EC 6.2.1.3
   ATP + CoA + H+ + tetracosanoate → PPi + AMP + Lignoceroyl-CoA  (cytosol)

42. Spermidine acetyltransferase (spermine) (rxn09949), EC 2.3.1.57
   2 Acetyl-CoA + Spermine → 2 CoA + 2 H+ + N1,N12-Diacetylspermine  (cytosol)

43. Acetyl-CoA:histone acetyltransferase (rxn11984), EC 2.3.1.48
   Acetyl-CoA + Histone-L-lysine → CoA + Acetylhistone  (cytosol)

44. acetyl-CoA:phosphinothricin N-acetyltransferase (rxn14279), EC 2.3.1.183
   Acetyl-CoA + Phosphinothricin ⇌ CoA + N-Acetylphinothricin  (cytosol)

45. L-Glutamate:ferredoxin oxidoreductase (transaminating) (rxn05760), EC 1.4.7.1
   2 L-Glutamate + Oxidizedferredoxin ⇌ 2-Oxoglutarate + L-Glutamine + 2 H+ + Reducedferredoxin  (cytosol)

46. 4-Hydroxy-L-glutamate:2-oxoglutarate aminotransferase (rxn02339), EC 2.6.1.23, 2.6.1.1
   2-Oxoglutarate + 4-Hydroxy-L-glutamate ⇌ L-Glutamate + 4-Hydroxy-2-oxoglutarate  (cytosol)

47. 10-Formyltetrahydrofolate:L-glutamate ligase (ADP-forming) (rxn01210), EC 6.3.2.12, 6.3.2.17
   ATP + L-Glutamate + 10-Formyltetrahydrofolate → ADP + Phosphate + H+ + 10-Formyl-THF-L-glutamate  (cytosol)

48. 10-Formyltetrahydrofolyl L-glutamate:L-glutamate gamma-ligase (rxn06882), EC 6.3.2.17
   ATP + L-Glutamate + 10-Formyl-THF-L-glutamate → ADP + Phosphate + H+ + 10-Formyl-THF-polyglutamate  (cytosol)

49. Aromatic-amino-acid:2-oxoglutarate aminotransferase (rxn02236), EC 2.6.1.57
   L-Glutamate + Aromatic oxo acid → 2-Oxoglutarate + 3 H+ + Aromatic amino acid  (cytosol)

50. 2-oxoglutarate synthase (rev) (rxn05939), EC 1.2.7.3
   CO2 + H+ + Succinyl-CoA + Reducedferredoxin ⇌ CoA + 2-Oxoglutarate + Oxidizedferredoxin  (cytosol)

51. rxn11732, EC 1.1.1.95
   NADH + 2-Oxoglutarate + H+ → NAD + 2-Hydroxyglutarate  (cytosol)

52. Reduced ferredoxin:H+ oxidoreductase (rxn05759), EC 1.12.7.2
   2 Oxidizedferredoxin + H2 → 2 H+ + 2 Reducedferredoxin  (cytosol)

53. 2-oxobutanoate:ferredoxin 2-oxidoreductase (CoA-propionylating) (rxn05940), EC 1.2.7.1, 1.2.7.2
   CoA + 2-Oxobutyrate + Oxidizedferredoxin ⇌ CO2 + H+ + Propionyl-CoA + Reducedferredoxin  (cytosol)

54. 3-(indol-3-yl)pyruvate:ferredoxin oxidoreductase (rxn07193), EC 1.2.7.8
   CO2 + H+ + S-2-(Indol-3-yl)acetyl-CoA + Reducedferredoxin → CoA + Indolepyruvate + Oxidizedferredoxin  (cytosol)

55. (5-Glutamyl)-peptide:amino-acid 5-glutamyltransferase (rxn02792), EC 2.3.2.2
   L-Glutamate + H+ + L-3-Cyanoalanine → H2O + CO2 + gamma-Glutamyl-3-aminopropiononitrile  (cytosol)

56. (5-Glutamyl)-peptide:amino-acid 5-glutamyltransferase (rxn06528), EC 2.3.2.2
   H2O + R-S-Glutathione ⇌ L-Glutamate + R-S-Alanylglycine  (cytosol)

57. Phosphoenolpyruvate:protein-L-histidine N-pros-phosphotransferase (rxn06200), EC 2.7.3.9
   Pyruvate + H+ + Protein N-pros-phosphohistidine → Phosphoenolpyruvate + Protein histidine  (cytosol)

58. CTP:pyruvate O2-phosphotransferase (rxn00411), EC 2.7.1.40
   Phosphoenolpyruvate + CDP → Pyruvate + CTP  (cytosol)

59. PDH2 (rxn10951), EC 1.2.7.1
   CoA + Pyruvate + FMN + H+ → CO2 + Acetyl-CoA + FMNH2  (cytosol)

60. TMDSf (rxn11007), EC 2.1.1.45
   5-10-Methylenetetrahydrofolate + dUMP + FMNH2 ⇌ FMN + Tetrahydrofolate + dTMP  (cytosol)

61. 5,6,7,8-Tetrahydrofolate:NAD+ oxidoreductase (rxn00685), EC 1.5.1.3
   NAD + Tetrahydrofolate → NADH + 3 H+ + Folate  (cytosol)

62. 5,6,7,8-Tetrahydrofolate:NADP+ oxidoreductase (rxn00687), EC 1.5.1.3
   NADP + Tetrahydrofolate → NADPH + 3 H+ + Folate  (cytosol)

63. 4-oxalcitromalate aldolase (rxn12707), EC 4.1.3.17
   4-oxalcitromalate ⇌ Pyruvate + Oxaloacetate  (cytosol)

64. rxn90004, EC 2.7.1.40
   Pyruvate + dCTP ⇌ Phosphoenolpyruvate + dCDP  (cytosol)

65. UTP:pyruvate O2-phosphotransferase (rxn00460), EC 2.7.1.40
   UDP + Phosphoenolpyruvate → Pyruvate + UTP  (cytosol)

66. rxn90005, EC 2.7.1.40
   Pyruvate + TTP ⇌ Phosphoenolpyruvate + dTDP  (cytosol)

67. ITP:pyruvate O2-phosphotransferase (rxn00517), EC 2.7.1.40
   Phosphoenolpyruvate + IDP → Pyruvate + ITP  (cytosol)

68. ITP:D-hexose 6-phosphotransferase (rxn00518), EC 2.7.1.1
   D-Glucose + ITP → D-glucose-6-phosphate + IDP  (cytosol)

69. D-Glucose-6-phosphate ketol-isomerase (rxn00558), EC 5.3.1.9
   D-glucose-6-phosphate ⇌ D-fructose-6-phosphate  (cytosol)

70. Pyrophosphate:D-fructose-6-phosphate 1-phosphotransferase (rxn00551), EC 2.7.1.90
   PPi + D-fructose-6-phosphate → Phosphate + H+ + D-fructose-1,6-bisphosphate  (cytosol)

71. CTP:D-fructose-6-phosphate 1-phosphotransferase (rxn00554), EC 2.7.1.11
   CTP + D-fructose-6-phosphate → CDP + D-fructose-1,6-bisphosphate  (cytosol)

72. UTP:D-fructose-6-phosphate 1-phosphotransferase (rxn00556), EC 2.7.1.11
   UTP + D-fructose-6-phosphate → UDP + D-fructose-1,6-bisphosphate  (cytosol)

73. ITP:D-fructose-6-phosphate 1-phosphotransferase (rxn00557), EC 2.7.1.11
   ITP + D-fructose-6-phosphate → IDP + D-fructose-1,6-bisphosphate  (cytosol)

74. ITP:D-hexose 6-phosphotransferase (rxn02043), EC 2.7.1.1
   ITP + D-Hexose ⇌ IDP + D-Hexose 6-phosphate  (cytosol)

75. adentylate kinase (ITP) (rxn08067), EC 2.7.4.3
   AMP + ITP ⇌ ADP + IDP  (cytosol)

76. ITP:D-hexose 6-phosphotransferase (rxn00635), EC 2.7.1.1
   ITP + D-Fructose → D-fructose-6-phosphate + IDP  (cytosol)

77. ITP:D-hexose 6-phosphotransferase (rxn00976), EC 2.7.1.1
   ITP + D-Mannose → IDP + D-mannose-6-phosphate  (cytosol)

78. ITP:Sedoheptulose 7-phosphate 1-phosphotransferase (rxn01348), EC 2.7.1.11
   ITP + Sedoheptulose7-phosphate → IDP + Sedoheptulose 1,7-bisphosphate  (cytosol)

79. ITP:D-hexose 6-phosphotransferase (rxn01442), EC 2.7.1.1
   ITP + GLUM → IDP + D-Glucosamine phosphate  (cytosol)

80. ITP:D-hexose 6-phosphotransferase (rxn02059), EC 2.7.1.1
   ITP + Sorbitol → IDP + Sorbitol 6-phosphate  (cytosol)

81. UTP:Sedoheptulose 7-phosphate 1-phosphotransferase (rxn01347), EC 2.7.1.11
   UTP + Sedoheptulose7-phosphate → UDP + Sedoheptulose 1,7-bisphosphate  (cytosol)

82. UDP-N-acetylglucosamine diphosphorylase (rxn09486), EC 2.7.7.23
   UTP + N-Acetyl-D-glucosamine1-phosphate ⇌ PPi + UDP-N-acetyl-D-galactosamine  (cytosol)

83. UDP-N-acetyl-D-galactosamine pyrophosphohydrolase (periplasm) (rxn09340), EC 3.6.1.45
   H2O + UDP-N-acetyl-D-galactosamine → UMP + N-Acetyl-D-galactosamine 1-phosphate  (cytosol)

84. UDPMurAc(oyl-L-Ala-D-gamma-Glu-L-Lys-D-Ala-D-Ala):undecaprenyl- (rxn03902), EC 2.7.8.13
   Undecaprenylphosphate + UDP-N-acetylmuramoyl-L-alanyl-D-glutamyl-L-lysyl-D-alanyl-D-alanine ⇌ UMP + N-acetylmuramoyl-L-alanyl-D-glutamyl-L-lysyl-D-alanyl-D-alanine-diphosphoundecaprenol  (cytosol)

85. UDP-N-acetylglucosamine-N-acetylmuramyl-(pentapeptide)pyrophosphoryl-undecaprenol N-acetylglucosamine transferase (rxn03405), EC 2.4.1.227
   UDP-N-acetylglucosamine + N-acetylmuramoyl-L-alanyl-D-glutamyl-L-lysyl-D-alanyl-D-alanine-diphosphoundecaprenol ⇌ UDP + Undecaprenyl-diphospho-N-acetylmuramoyl-(N-acetylglucosamine)-L-alanyl-D-glutamyl-L-lysyl-D-alanyl-D-alanine  (cytosol)

86. Undecaprenyl-diphospho-N-acetylmuramoyl-(N-acetylglucosamine)- (rxn03406), EC 6.3.1.2
   ATP + NH3 + Undecaprenyl-diphospho-N-acetylmuramoyl-(N-acetylglucosamine)-L-alanyl-D-glutamyl-L-lysyl-D-alanyl-D-alanine → ADP + Phosphate + H+ + Undecaprenyl-diphospho-N-acetylmuramoyl-(N-acetylglucosamine)-L-alanyl-D-glutaminyl-L-lysyl-D-alanyl-D-alanine  (cytosol)

87. CTP:Sedoheptulose 7-phosphate 1-phosphotransferase (rxn01346), EC 2.7.1.11
   CTP + Sedoheptulose7-phosphate → CDP + Sedoheptulose 1,7-bisphosphate  (cytosol)

88. CTP:N-acylneuraminate cytidylyltransferase (rxn01892), EC 2.7.7.43
   CTP + N-Acylneuraminate → PPi + CMP-N-acylneuraminate  (cytosol)

89. CDP-diacylglycerol synthetase (n-C12:0) (rxn08306), EC 2.7.7.41
   CTP + 1,2-didodecanoyl-sn-glycerol 3-phosphate ⇌ PPi + CDP-1,2-didodecanoylglycerol  (cytosol)

90. Phosphatidylserine syntase (n-C12:0) (rxn09205), EC 2.7.8.8
   L-Serine + CDP-1,2-didodecanoylglycerol → CMP + H+ + phosphatidylserine didodecanoyl  (cytosol)

91. Phosphatidylserine decarboxylase (n-C12:0) (rxn09197), EC 4.1.1.65
   2 H+ + phosphatidylserine didodecanoyl ⇌ CO2 + phosphatidylethanolamine didodecanoyl  (cytosol)

92. CDP-diacylglycerol synthetase (n-C14:0) (rxn08307), EC 2.7.7.41
   CTP + 1,2-ditetradecanoyl-sn-glycerol 3-phosphate ⇌ PPi + CDP-1,2-ditetradecanoylglycerol  (cytosol)

93. Phosphatidylserine syntase (n-C14:0) (rxn09206), EC 2.7.8.8
   L-Serine + CDP-1,2-ditetradecanoylglycerol → CMP + H+ + phosphatidylserine ditetradecanoyl  (cytosol)

94. Phosphatidylserine decarboxylase (n-C14:0) (rxn09198), EC 4.1.1.65
   2 H+ + phosphatidylserine ditetradecanoyl ⇌ CO2 + phosphatidylethanolamine ditetradecanoyl  (cytosol)

95. CDP-diacylglycerol synthetase (n-C14:1) (rxn08308), EC 2.7.7.41
   CTP + 1,2-ditetradec-7-enoyl-sn-glycerol 3-phosphate ⇌ PPi + CDP-1,2-ditetradec-7-enoylglycerol  (cytosol)

96. Phosphatidylserine syntase (n-C14:1) (rxn09207), EC 2.7.8.8
   L-Serine + CDP-1,2-ditetradec-7-enoylglycerol → CMP + H+ + phosphatidylserine ditetradec-7-enoyl  (cytosol)

97. Phosphatidylserine decarboxylase (n-C14:1) (rxn09199), EC 4.1.1.65
   2 H+ + phosphatidylserine ditetradec-7-enoyl ⇌ CO2 + phosphatidylethanolamine ditetradec-7-enoyl  (cytosol)

98. CDP-diacylglycerol synthetase (n-C16:0) (rxn08309), EC 2.7.7.41
   CTP + 1,2-dihexadecanoyl-sn-glycerol 3-phosphate ⇌ PPi + CDP-1,2-dihexadecanoylglycerol  (cytosol)

99. Phosphatidylserine syntase (n-C16:0) (rxn09208), EC 2.7.8.8
   L-Serine + CDP-1,2-dihexadecanoylglycerol → CMP + H+ + phosphatidylserine dihexadecanoyl  (cytosol)

100. Phosphatidylserine decarboxylase (n-C16:0) (rxn09200), EC 4.1.1.65
   2 H+ + phosphatidylserine dihexadecanoyl ⇌ CO2 + phosphatidylethanolamine dihexadecanoyl  (cytosol)

101. CDP-diacylglycerol synthetase (n-C16:1) (rxn08310), EC 2.7.7.41
   CTP + 1,2-dihexadec-9-enoyl-sn-glycerol 3-phosphate ⇌ PPi + CDP-1,2-dihexadec-9-enoylglycerol  (cytosol)

102. Phosphatidylserine syntase (n-C16:1) (rxn09209), EC 2.7.8.8
   L-Serine + CDP-1,2-dihexadec-9-enoylglycerol → CMP + H+ + phosphatidylserine dihexadec-9-enoyl  (cytosol)

103. Phosphatidylserine decarboxylase (n-C16:1) (rxn09201), EC 4.1.1.65
   2 H+ + phosphatidylserine dihexadec-9-enoyl ⇌ CO2 + phosphatidylethanolamine dihexadec-9enoyl  (cytosol)

104. cyclopropane fatty acid synthase (Phosphatidylethanolamine, n-C16:0) (rxn08206), EC 2.1.1.79
   2 S-Adenosyl-L-methionine + phosphatidylethanolamine dihexadec-9enoyl → 2 S-Adenosyl-homocysteine + 3 H+ + cyclopropane phosphatidylethanolamine dihexadec-9,10-cyclo-anoyl  (cytosol)

105. CDP-diacylglycerol synthetase (n-C18:1) (rxn08312), EC 2.7.7.41
   CTP + 1,2-dioctadec-11-enoyl-sn-glycerol 3-phosphate ⇌ PPi + CDP-1,2-dioctadec-11-enoylglycerol  (cytosol)

106. Phosphatidylserine syntase (n-C18:1) (rxn09211), EC 2.7.8.8
   L-Serine + CDP-1,2-dioctadec-11-enoylglycerol → CMP + H+ + phosphatidylserine dioctadec-11-enoyl  (cytosol)

107. Phosphatidylserine decarboxylase (n-C18:1) (rxn09203), EC 4.1.1.65
   2 H+ + phosphatidylserine dioctadec-11-enoyl ⇌ CO2 + phosphatidylethanolamine dioctadec-11-enoyl  (cytosol)

108. cyclopropane fatty acid synthase (Phosphatidylethanolamine, n-C18:0) (rxn08208), EC 2.1.1.79
   2 S-Adenosyl-L-methionine + phosphatidylethanolamine dioctadec-11-enoyl → 2 S-Adenosyl-homocysteine + 3 H+ + cyclopropane phosphatidylethanolamine dioctadec-11,12-cyclo-anoyl  (cytosol)

109. ribonucleoside-triphosphate reductase (CTP) (flavodoxin) (rxn09237)
   CTP + flavodoxin (reduced) ⇌ H2O + dCTP + flavodoxin (oxidized)  (cytosol)

110. flavodoxin reductase (NADPH) (rxn08519), EC 1.18.1.2
   NADPH + H+ + flavodoxin (oxidized) ⇌ NADP + flavodoxin (reduced)  (cytosol)

111. ribonucleoside-triphosphate reductase (ATP) (flavodoxin) (rxn09235)
   ATP + flavodoxin (reduced) ⇌ H2O + dATP + flavodoxin (oxidized)  (cytosol)

112. rxn90003, EC 2.7.2.3
   H+ + dATP + 3-Phosphoglycerate ⇌ dADP + 1,3-Bisphospho-D-glycerate  (cytosol)

113. 3-Phospho-D-glyceroyl phosphate phosphohydrolase (rxn01103), EC 3.6.1.7
   H2O + 1,3-Bisphospho-D-glycerate → Phosphate + 2 H+ + 3-Phosphoglycerate  (cytosol)

114. rxn90002, EC 2.7.2.3
   H+ + 3-Phosphoglycerate + dGTP ⇌ 1,3-Bisphospho-D-glycerate + dGDP  (cytosol)

115. phosphopantothenate-cysteine ligase (rxn10003), EC 6.3.2.5
   CTP + L-Cysteine + 4-phosphopantothenate → Phosphate + H+ + CDP + (R)-4'-Phosphopantothenoyl-L-cysteine  (cytosol)

116. isoheptadecanoyl-phosphatidate cytidylyltransferase (rxn10220), EC 2.7.7.41
   CTP + 1,2-diisoheptadecanoyl-sn-glycerol 3-phosphate ⇌ PPi + CDP-1,2-diisoheptadecanoylglycerol  (cytosol)

117. isoheptadecanoyl-CDPdiacylglycerol-serine O-phosphatidyltransferase (rxn10226), EC 2.7.8.8
   L-Serine + CDP-1,2-diisoheptadecanoylglycerol → CMP + H+ + Diisoheptadecanoylphosphatidylserine  (cytosol)

118. anteisoheptadecanoyl-phosphatidate cytidylyltransferase (rxn10221), EC 2.7.7.41
   CTP + 1,2-dianteisoheptadecanoyl-sn-glycerol 3-phosphate ⇌ PPi + CDP-1,2-dianteisoheptadecanoylglycerol  (cytosol)

119. anteisoheptadecanoyl-CDPdiacylglycerol-serine O-phosphatidyltransferase (rxn10227), EC 2.7.8.8
   L-Serine + CDP-1,2-dianteisoheptadecanoylglycerol → CMP + H+ + Dianteisoheptadecanoylphosphatidylserine  (cytosol)

120. isotetradecanoyl-phosphatidate cytidylyltransferase (rxn10222), EC 2.7.7.41
   CTP + 1,2-diisotetradecanoyl-sn-glycerol 3-phosphate ⇌ PPi + CDP-1,2-diisotetradecanoylglycerol  (cytosol)

121. isotetradecanoyl-CDPdiacylglycerol-serine O-phosphatidyltransferase (rxn10228), EC 2.7.8.8
   L-Serine + CDP-1,2-diisotetradecanoylglycerol → CMP + H+ + Diisotetradecanoylphosphatidylserine  (cytosol)

122. isopentadecanoyl-phosphatidate cytidylyltransferase (rxn10223), EC 2.7.7.41
   CTP + 1,2-diisopentadecanoyl-sn-glycerol 3-phosphate ⇌ PPi + CDP-1,2-diisopentadecanoylglycerol  (cytosol)

123. isopentadecanoyl-CDPdiacylglycerol-serine O-phosphatidyltransferase (rxn10229), EC 2.7.8.8
   L-Serine + CDP-1,2-diisopentadecanoylglycerol → CMP + H+ + Diisopentadecanoylphosphatidylserine  (cytosol)

124. anteisopentadecanoyl-phosphatidate cytidylyltransferase (rxn10224), EC 2.7.7.41
   CTP + 1,2-dianteisopentadecanoyl-sn-glycerol 3-phosphate ⇌ PPi + CDP-1,2-dianteisopentadecanoylglycerol  (cytosol)

125. anteisopentadecanoyl-CDPdiacylglycerol-serine O-phosphatidyltransferase (rxn10230), EC 2.7.8.8
   L-Serine + CDP-1,2-dianteisopentadecanoylglycerol → CMP + H+ + Dianteisopentadecanoylphosphatidylserine  (cytosol)

126. isohexadecanoyl-phosphatidate cytidylyltransferase (rxn10225), EC 2.7.7.41
   CTP + 1,2-diisohexadecanoyl-sn-glycerol 3-phosphate ⇌ PPi + CDP-1,2-diisohexadecanoylglycerol  (cytosol)

127. isohexadecanoyl-CDPdiacylglycerol-serine O-phosphatidyltransferase (rxn10231), EC 2.7.8.8
   L-Serine + CDP-1,2-diisohexadecanoylglycerol → CMP + H+ + Diisohexadecanoylphosphatidylserine  (cytosol)

128. (S)-2-Aceto-2-hydroxybutanoate pyruvate-lyase (carboxylating) (rxn03194), EC 2.2.1.6
   2-Oxobutyrate + 2-Hydroxyethyl-ThPP → TPP + 2-Aceto-2-hydroxybutanoate  (cytosol)

129. D-xylulose-5-phosphate:thiamin diphosphate (rxn04676), EC 2.2.1.1, 2.2.1.3
   TPP + D-Xylulose5-phosphate ⇌ Glyceraldehyde3-phosphate + 2-(1,2-Dihydroxyethyl)-TPP  (cytosol)

130. D-Sedoheptulose-7-phosphate:thiamin diphosphate (rxn04678), EC 2.2.1.1
   TPP + Sedoheptulose7-phosphate ⇌ ribose-5-phosphate + 2-(1,2-Dihydroxyethyl)-TPP  (cytosol)

131. Acetamide amidohydrolase (rxn00231), EC 3.5.1.4
   H2O + Acetamide → NH3 + Acetate  (cytosol)

132. O-Acetylhomoserine succinate-lyase (adding cysteine) (rxn03382), EC 2.5.1.48
   Selenocysteine + O-Acetylhomoserine ⇌ Acetate + H+ + Selenocystathionine  (cytosol)

133. Selenocystathionine Lysteine-lyase (deaminating) (rxn03374), EC 4.4.1.1
   H2O + Selenocystathionine ⇌ NH3 + 2-Oxobutyrate + Selenocysteine  (cytosol)

134. ATP:D-fructose 6-phosphotransferase (rxn00547), EC 2.7.1.1, 2.7.1.4
   ATP + D-Fructose → ADP + D-fructose-6-phosphate  (cytosol)

135. trans-1,2-dihydrobenzene-1,2-diol:NADP+ oxidoreductase (rxn00585), EC 1.3.1.20
   NADP + trans-1,2-Dihydrobenzene-1,2-diol → NADPH + H+ + Catechol  (cytosol)

136. Glycerophosphodiester glycerophosphohydrolase (rxn00622), EC 3.1.4.46
   H2O + Glycerophosphodiester → Alcohol + Glycerol-3-phosphate  (cytosol)

137. thiol-containing-reductant:hydroperoxide oxidoreductase (rxn12013), EC 1.11.1.15
   H2O + Alcohol + R-S-S-R → 2 RSH + ROOH  (cytosol)

138. thiol-containing-reductant:hydroperoxide oxidoreductase (rxn07199), EC 1.11.1.15
   2 RSH + ROOH ⇌ H2O + ROH + R-S-S-R  (cytosol)

139. glycerol-3-phosphate acyltransferase (C12:0) (rxn08546), EC 2.3.1.15
   Glycerol-3-phosphate + Dodecanoyl-ACP → ACP + 1-dodecanoyl-sn-glycerol 3-phosphate  (cytosol)

140. tetradecanoyl-ACP:[acyl-carrier-protein] transferase (rxn05457), EC 2.3.1.1
   CoA + Myristoyl-ACP ⇌ Myristoyl-CoA + ACP  (cytosol)

141. myristoyl-glycerol-3-phosphate O-acyltransferase (rxn10203), EC 2.3.1.15
   Glycerol-3-phosphate + Myristoyl-CoA → CoA + 1-tetradecanoyl-sn-glycerol 3-phosphate  (cytosol)

142. 1-tetradecanoyl-sn-glycerol 3-phosphate O-acyltransferase (n-C14:0) (rxn08084), EC 2.3.1.51
   Myristoyl-ACP + 1-tetradecanoyl-sn-glycerol 3-phosphate → ACP + 1,2-ditetradecanoyl-sn-glycerol 3-phosphate  (cytosol)

143. 1-tetradec-7-enoyl-sn-glycerol 3-phosphate O-acyltransferase (n-C14:1) (rxn08085), EC 2.3.1.51
   Tetradecenoyl-ACP + 1-tetradec-7-enoyl-sn-glycerol 3-phosphate ⇌ ACP + 1,2-ditetradec-7-enoyl-sn-glycerol 3-phosphate  (cytosol)

144. 1-octadec-7-enoyl-sn-glycerol 3-phosphate O-acyltransferase (n-C18:1) (rxn08089), EC 2.3.1.51
   Octadecenoyl-ACP + 1-octadec-11-enoyl-sn-glycerol 3-phosphate ⇌ ACP + 1,2-dioctadec-11-enoyl-sn-glycerol 3-phosphate  (cytosol)

145. glycerol-3-phosphate acyltransferase (C14:1) (rxn08548), EC 2.3.1.15
   Glycerol-3-phosphate + Tetradecenoyl-ACP ⇌ ACP + 1-tetradec-7-enoyl-sn-glycerol 3-phosphate  (cytosol)

146. glycerol-3-phosphate acyltransferase (C18:1) (rxn08552), EC 2.3.1.15
   Glycerol-3-phosphate + Octadecenoyl-ACP ⇌ ACP + 1-octadec-11-enoyl-sn-glycerol 3-phosphate  (cytosol)

147. Lysophospholipase L1 (2-acylglycerophosphotidate, n-C18:1) (periplasm) (rxn08802), EC 3.1.1.5
   H2O + 1-octadec-11-enoyl-sn-glycerol 3-phosphate → H+ + Glycerol-3-phosphate + octadecenoate  (cytosol)

148. glycerol-3-phosphate acyltransferase (C14:0) (rxn08547), EC 2.3.1.15
   Glycerol-3-phosphate + Myristoyl-ACP → ACP + 1-tetradecanoyl-sn-glycerol 3-phosphate  (cytosol)

149. Lysophospholipase L1 (2-acylglycerophosphotidate, n-C14:0) (periplasm) (rxn08797), EC 3.1.1.5
   H2O + 1-tetradecanoyl-sn-glycerol 3-phosphate → H+ + Glycerol-3-phosphate + Myristic acid  (cytosol)

150. glycerol-3-phosphate acyltransferase (C16:0) (rxn08549), EC 2.3.1.15
   Glycerol-3-phosphate + Palmitoyl-ACP → ACP + 1-hexadecanoyl-sn-glycerol 3-phosphate  (cytosol)

151. 1-hexadecanoyl-sn-glycerol 3-phosphate O-acyltransferase (n-C16:0) (rxn08086), EC 2.3.1.51
   Palmitoyl-ACP + 1-hexadecanoyl-sn-glycerol 3-phosphate → ACP + 1,2-dihexadecanoyl-sn-glycerol 3-phosphate  (cytosol)

152. Lysophospholipase L1 (2-acylglycerophosphotidate, n-C16:0) (periplasm) (rxn08799), EC 3.1.1.5
   H2O + 1-hexadecanoyl-sn-glycerol 3-phosphate → H+ + Glycerol-3-phosphate + Palmitate  (cytosol)

153. glycerol-3-phosphate acyltransferase (C16:1) (rxn08550), EC 2.3.1.15
   Glycerol-3-phosphate + Hexadecenoyl-ACP → ACP + 1-hexadec-9-enoyl-sn-glycerol 3-phosphate  (cytosol)

154. 1-hexadec-7-enoyl-sn-glycerol 3-phosphate O-acyltransferase (n-C16:1) (rxn08087), EC 2.3.1.51
   Hexadecenoyl-ACP + 1-hexadec-9-enoyl-sn-glycerol 3-phosphate → ACP + 1,2-dihexadec-9-enoyl-sn-glycerol 3-phosphate  (cytosol)

155. Lysophospholipase L1 (2-acylglycerophosphotidate, n-C16:1) (periplasm) (rxn08800), EC 3.1.1.5
   H2O + 1-hexadec-9-enoyl-sn-glycerol 3-phosphate → H+ + Glycerol-3-phosphate + hexadecenoate  (cytosol)

156. glycerol-3-phosphate acyltransferase (C18:0) (rxn08551), EC 2.3.1.15
   Glycerol-3-phosphate + Octadecanoyl-ACP → ACP + 1-octadecanoyl-sn-glycerol 3-phosphate  (cytosol)

157. 1-octadecanoyl-sn-glycerol 3-phosphate O-acyltransferase (n-C18:0) (rxn08088), EC 2.3.1.51
   Octadecanoyl-ACP + 1-octadecanoyl-sn-glycerol 3-phosphate → ACP + 1,2-dioctadecanoyl-sn-glycerol 3-phosphate  (cytosol)

158. Lysophospholipase L1 (2-acylglycerophosphotidate, n-C18:0) (periplasm) (rxn08801), EC 3.1.1.5
   H2O + 1-octadecanoyl-sn-glycerol 3-phosphate → H+ + Glycerol-3-phosphate + ocdca  (cytosol)

159. palmitoyl-glycerol-3-phosphate O-acyltransferase (rxn10202), EC 2.3.1.15
   Glycerol-3-phosphate + Palmitoyl-CoA → CoA + 1-hexadecanoyl-sn-glycerol 3-phosphate  (cytosol)

160. palmitoyl-1-acylglycerol-3-phosphate O-acyltransferase (rxn10211), EC 2.3.1.51
   Palmitoyl-CoA + 1-hexadecanoyl-sn-glycerol 3-phosphate → CoA + 1,2-dihexadecanoyl-sn-glycerol 3-phosphate  (cytosol)

161. isoheptadecanoyl-glycerol-3-phosphate O-acyltransferase (rxn10205), EC 2.3.1.15
   Glycerol-3-phosphate + fa11coa → CoA + 1-isoheptadecanoyl-sn-glycerol 3-phosphate  (cytosol)

162. isoheptadecanoyl-1-acylglycerol-3-phosphate O-acyltransferase (rxn10214), EC 2.3.1.51
   fa11coa + 1-isoheptadecanoyl-sn-glycerol 3-phosphate → CoA + 1,2-diisoheptadecanoyl-sn-glycerol 3-phosphate  (cytosol)